Pantothenate and CoA biosynthesis in Yarrowia lipolytica
Subsystem of Genome-scale model of Yarrowia lipolytica W29 (yhong075-sketch/iyali26_gem), a genome-scale metabolic model of Yarrowia lipolytica. It holds 12 reactions and 10 genes.

1. 3-methyl-2-oxobutanoate hydroxymethyltransferase (R46), EC 2.1.2.11
   H2O + 3-methyl-2-oxobutanoate + 5,10-methylenetetrahydrofolate => 2-dehydropantoate + THF  (mitochondria)
   Genes: YALI1_B24638g
   Rhea 11824, 11825; KEGG R01226; MetaNetX MNXR188445

2. acetohydroxy acid isomeroreductase (R76), EC 1.1.1.86
   2 H+_p+1 + 2-acetyllactic acid + NADPH => (R)-2,3-dihydroxy-3-methylbutanoate + NADP(+)_C21H28N7O17P3  (mitochondria)
   Genes: YALI1_D03952g

3. dephospho-CoA kinase (R265), EC 2.7.1.24
   ATP + 3'-dephospho-CoA + 2 H+_p+1 => CoA + ADP  (mitochondria)
   Genes: YALI1_F13202g
   Rhea 18245, 18246; KEGG R00130; MetaNetX MNXR190944

4. ATP:pantothenate 4'-phosphotransferase (R1908), EC 2.7.1.33
   ATP + pantetheine => ADP + pantetheine 4'-phosphate  (cytoplasm)
   Genes: YALI1_D33780g
   Rhea 16373, 16374; KEGG R03018; MetaNetX MNXR103050

5. pantetheine-phosphate adenylyltransferase (R615), EC 2.7.7.3
   ATP + pantetheine 4'-phosphate => 2 H+_p+1 + diphosphate + 3'-dephospho-CoA  (cytoplasm)
   Genes: YALI1_D24649g
   Rhea 19801, 19802; KEGG R03035; MetaNetX MNXR190696

6. 2-dehydropantoate 2-reductase (R16), EC 1.1.1.169
   H+_p+1 + NADPH + 2-dehydropantoate => NADP(+)_C21H28N7O17P3 + (R)-pantoate  (cytoplasm)
   Genes: YALI1_F27761g
   Rhea 16233, 16234; KEGG R02472; MetaNetX MNXR97779

7. pantothenate synthase (R617), EC 6.3.2.1
   (R)-pantoate + ATP + beta-alanine => AMP + diphosphate + (R)-pantothenate  (cytoplasm)
   Genes: YALI1_B08123g
   Rhea 10912, 10913; KEGG R02473; MetaNetX MNXR102345

8. pantothenate kinase (R616), EC 2.7.1.33
   ATP + (R)-pantothenate => ADP + (R)-4'-phosphopantothenic acid  (cytoplasm)
   Genes: YALI1_D33780g
   Rhea 16373, 16374; KEGG R03018; MetaNetX MNXR103050

9. phosphopantothenate-cysteine ligase (R647), EC 6.3.2.5
   CTP + L-cysteine + (R)-4'-phosphopantothenic acid => 3 H+_p+1 + CMP + diphosphate + N-[(R)-4-phosphonopantothenoyl]-L-cysteine  (cytoplasm)
   Genes: YALI1_C09380g
   MetaNetX MNXR136371

10. phosphopantothenoylcysteine decarboxylase (R648), EC 4.1.1.36
   3 H+_p+1 + N-[(R)-4-phosphonopantothenoyl]-L-cysteine => CO2 + pantetheine 4'-phosphate  (cytoplasm)
   Genes: COBRAProtein572 and YALI1_C08173g
   Rhea 16793, 16794; KEGG R03269; MetaNetX MNXR103098

11. dephospho-CoA kinase (R1092), EC 2.7.1.24
   ATP + 3'-dephospho-CoA + 2 H+_p+1 => CoA + ADP  (cytoplasm)
   Genes: YALI1_F13202g
   Rhea 18245, 18246; KEGG R00130; MetaNetX MNXR190944

12. ATP:pantothenate 4'-phosphotransferase (R1909), EC 2.7.1.33
   ATP + N-pantothenoylcysteine => H+_p+1 + ADP + N-[(R)-4-phosphonopantothenoyl]-L-cysteine  (cytoplasm)
   Genes: YALI1_D33780g
   Rhea 16373, 16374; KEGG R03018; MetaNetX MNXR103050

Genes: YALI1_F27761g, YALI1_B24638g, YALI1_D03952g, YALI1_F13202g, YALI1_D24649g, YALI1_D33780g, YALI1_B08123g, YALI1_C09380g, COBRAProtein572, YALI1_C08173g